# Sulfur relay system - Staphylococcus aureus subsp. aureus Z172 (MRSA/VISA)
KEGG pathway sauz04122
Organism: Staphylococcus aureus subsp. aureus Z172 (MRSA/VISA) (Prokaryotes > Bacteria > Bacilli > Staphylococcus)
Derived from the reference map by orthology, which does not show that the pathway is active here.
Class: Genetic Information Processing > Folding, sorting and degradation

Ubiquitin and ubiquitin-like proteins (Ubls) are signalling messengers that control many cellular functions, such as cell proliferation, apoptosis, and DNA repair. It is suggested that Ub-protein modification evolved from prokaryotic sulfurtransfer systems. Molybdenum cofactor (Moco) and thiamin are sulfur-containing cofactors whose biosynthesis includes a key sulfur transfer step that uses unique sulfur carrier proteins, MoaD and ThiS. Ubiquitin, MoaD, and ThiS are all structurally related proteins whose C-termini are activated through adenylation by homologous E1-like enzymes. s2T biosynthesis may share similar chemistry with Moco and thiamin synthesis. In Saccharomyces cerevisiae, Urm1 and Uba4 function as part of a ubl protein conjugation system, though they have sequence homology to bacterial sulfur-transfer enzymes and the ability to function in sulfur transfer.

[Interactions and regulation (reference wiring, genes placed by orthology)]
* SAZ172_2371 [moaD] binds moeB.
* SAZ172_2371 [moaD] activates moaE.
* SAZ172_1635 [iscS]/SAZ172_1729 [iscS] activates moeB.
* SAZ172_1635 [iscS]/SAZ172_1729 [iscS] activates SAZ172_1728 [thiI].

[Genes]
* SAZ172_1635: Cysteine desulfurase [K04487; EC 2.8.1.7]
* SAZ172_1729: Cysteine desulfurase [K04487; EC 2.8.1.7]
* SAZ172_1634: tRNA-specific 2-thiouridylase MnmA [K00566; EC 2.8.1.13]
* moaE (SAZ172_2372): Molybdenum cofactor biosynthesis protein MoaE [K03635; EC 2.8.1.12]
* moaA (SAZ172_2369): Molybdenum cofactor biosynthesis protein MoaA [K03639; EC 4.1.99.22]
* SAZ172_2371: Hypothetical protein [K03636]
* moeB (SAZ172_2377): Molybdopterin biosynthesis protein MoeB [K21029; EC 2.7.7.80]
* moaC (SAZ172_2375): Molybdenum cofactor biosynthesis protein MoaC [K03637; EC 4.6.1.17]
* moaB (SAZ172_2376): Molybdenum cofactor biosynthesis protein MoaB [K03638; EC 2.7.7.75]
* SAZ172_1728: tRNA S(4)U 4-thiouridine synthase (former ThiI) [K03151; EC 2.8.1.4]
